Organism: Prevotella pallens ATCC 700821
Category: Metabolite Pathway / Metabolic
Propagated by homology from SMP0001059

Summary:
Phospholipids are membrane components in E. coli. The major phospholipids of E. coli are phosphatidylethanolamine, phosphatidylglycerol, and cardiolipin. All phospholipids contain sn-glycerol-3-phosphate esterified with fatty acids at the sn-1 and sn-2 positions. The reaction starts from a glycerone phosphate (dihydroxyacetone phosphate) produced in glycolysis. The glycerone phosphate is transformed into an sn-glycerol 3-phosphate (glycerol 3 phosphate) by NADPH-driven glycerol-3-phosphate dehydrogenase. sn-Glycerol 3-phosphate is transformed to a 1-acyl-sn-glycerol 3-phosphate (lysophosphatidic acid). This can be achieved by an sn-glycerol-3-phosphate acyltransferase that interacts either with a long-chain acyl-CoA or with an acyl-[acp]. The 1-acyl-sn-glycerol 3-phosphate is transformed into a 1,2-diacyl-sn-glycerol 3-phosphate (phosphatidic acid) through a 1-acylglycerol-3-phosphate O-acyltransferase. This compound is then converted into a CPD-diacylglycerol through a CTP phosphatidate cytididyltransferase. CPD-diacylglycerol can be transformed either into an L-1-phosphatidylserine or an L-1-phosphatidylglycerol-phosphate through a phosphatidylserine synthase or a phosphatidylglycerophosphate synthase, respectively. The L-1-phosphatidylserine transforms into L-1-phosphatidylethanolamine through a phosphatidylserine decarboxylase. On the other hand, L-1-phosphatidylglycerol-phosphate gets transformed into an L-1-phosphatidyl-glycerol through a phosphatidylglycerophosphatase. These 2 products combine to produce a cardiolipin and an ethanolamine. The L-1 phosphatidyl-glycerol can also interact with cardiolipin synthase resulting in a glycerol and a cardiolipin.

Reactions among these elements:
1. PG(19:0cycw7/14:0) + PG(14:0/16:1(9Z)) => Glycerol + CL(14:0/16:1(9Z)/19:0cycw7/14:0); enzyme: cardiolipin synthase
2. LysoPA(14:0/0:0) + Palmitoleyl-CoA => Coenzyme A + PA(14:0/16:1(9Z)); enzyme: 1-Acyl-sn-glycerol-3-phosphate acyltransferase
3. PA(14:0/16:1(9Z)) + Hydrogen Ion + Cytidine triphosphate => Pyrophosphate + CDP-DG(14:0/16:1(9Z)); enzyme: Phosphatidate cytidylyltransferase

Proteins:
Glycerol-3-phosphate dehydrogenase; 1-acyl-sn-glycerol-3-phosphate acyltransferase; Phosphatidate cytidylyltransferase; Cardiolipin synthase; Membrane protein; 1,4-Alpha-Glucan branching enzyme; Pyruvate dehydrogenase

Genes in the diagram:
gpsA, HMPREF9144_0054, HMPREF9144_2250, cdsA, cls, HMPREF9144_0081, HMPREF9144_2758, HMPREF9144_2269, glgB, cls2

Metabolites:
acyl-[acp] ; a holo-[acyl-carrier protein]; Carbon dioxide; CDP-DG(14:0/16:1(9Z)); CDP-DG(19:0cycw7/14:0); CL(14:0/16:1(9Z)/19:0cycw7/14:0); Coenzyme A; Cytidine monophosphate; Cytidine triphosphate; Dihydroxyacetone phosphate; Ethanolamine; Glycerol; Glycerol 3-phosphate; Hydrogen Ion; L-Serine; LysoPA(14:0/0:0); NADP; NADPH; PA(14:0/16:1(9Z)); Palmitoleyl-CoA; PE(14:0/16:1(9Z)); PG(14:0/16:1(9Z)); PG(19:0cycw7/14:0); PGP(19:0cycw7/14:0); Phosphate; Phosphatidic Acid; Protein; PS(14:0/16:1(9Z)); Pyrophosphate; Tetradecanoyl-CoA ; Water

Pathway: Phospholipid Biosynthesis CL(14:0/16:1(9Z)/19:0cycw7/14:0) (SMP0585865)